Non-homologous end-joining - Bacillus sp. 1NLA3E
KEGG pathway baci03450
Organism: Bacillus sp. 1NLA3E (Prokaryotes > Bacteria > Bacilli > Bacillus)
Projected from a reference pathway through KEGG orthologs, so not all of it need apply to this organism.
Class: Genetic Information Processing > Replication and repair

Nonhomologous end joining (NHEJ) eliminates DNA double-strand breaks (DSBs) by direct ligation. NHEJ involves binding of the KU heterodimer to double-stranded DNA ends, recruitment of DNA-PKcs (MRX complex in yeast), processing of ends, and recruitment of the DNA ligase IV (LIG4)-XRCC4 complex, which brings about ligation. A recent study shows that bacteria accomplish NHEJ using just two proteins (Ku and DNA ligase), whereas eukaryotes require many factors. NHEJ repairs DSBs at all stages of the cell cycle, bringing about the ligation of two DNA DSBs without the need for sequence homology, and so is error-prone.

## Genes
- B1NLA3E_13050: Ku protein [K10979]
- ligD (B1NLA3E_13055): ATP-dependent DNA ligase [K01971; EC 6.5.1.1]
